SRR9220459.asm1 (Gibbons-Lab/2021_microbiome_course_data), a genome-scale metabolic model of an organism or community that the file does not name: subsystems with one or two reactions
The model file names no subsystems; reactions are grouped by the subsystem or pathway that their identifiers have in BiGG, VMH, KEGG or MetaCyc, so a group may be only a fragment of its pathway.

Alternate Carbon
- H+ + L-Lactaldehyde + NADPH ⇌ 1,3-Propanediol + NADP+ in the cytosol. 1,3-propanediol dehydrogenase, encoded by k141_241_19.
- D-Mannose ⇌ D-Glucose in the cytosol. Manose epimerase, encoded by k141_141_11.

Pantothenate and CoA biosynthesis
- 2-Dehydropantoate ⇌ 3-Methyl-2-oxobutanoate + Formaldehyde in the cytosol. 2-dehydropantoate formaldehyde-lyase (3-methyl-2-oxobutanoate-forming) (EC 2.1.2.11, 4.1.2.12), no gene assigned.
- Beta-Alanine + ATP + (R)-Pantoate → AMP + H+ + (R)-Pantothenate + Diphosphate in the cytosol. Pantoate---beta-alanine ligase (EC 6.3.2.1), encoded by k141_51_54.

Ubiquinone and other terpenoid-quinone biosynthesis
- 2-Oxoglutarate + H+ + Isochorismate ⇌ 2-Succinyl-6-hydroxy-2,4-cyclohexadiene-1-carboxylate + CO2 + Pyruvate in the cytosol. 2 succinyl 6 hydroxy 2 4 cyclohexadiene 1 carboxylate synthase (EC 2.2.1.9, 2.5.1.64, 4.1.1.71, 4.1.3.-, 4.2.99.20), no gene assigned.
- All-trans-Heptaprenyl diphosphate + Isopentenyl diphosphate → All-trans-Octaprenyl diphosphate + Diphosphate in the cytosol. R05611, no gene assigned.

Aromatic Acid Breakdown
- 4-Hydroxyphenylacetaldehyde + H2O + NAD+ ⇌ 4-Hydroxyphenylacetate + 2 H+ + NADH in the cytosol. Aldehyde dehydrogenase  4 hydroxyphenylacetaldehyde  NAD (EC 1.2.1.53), encoded by k141_201_49.

Cofactor and Prosthetic Group Biosynthesis, Thiamine Metabolism
- 4-Hydroxy-benzyl alcohol + NAD+ ⇌ 4-Hydroxybenzaldehyde + H+ + NADH in the cytosol. 4 hydroxy benzyl alcohol dehydrogenase, no gene assigned.

Pentose and glucuronate interconversions
- Alpha-L-Arabinan (3 subunits) + 2 H2O → 3 L-Arabinose in the extracellular space. Alpha-N-arabinofuranosidase, encoded by k141_175_12.
- L-Arabinose + H+ + NADPH → L Arabinitol + NADP+ in the cytosol. Arabinose reductase (EC 1.1.1.2, 1.1.1.21), encoded by k141_422_66.

Aminosugars metabolism
- N-Acetyl-D-glucosamine 6-phosphate ⇌ N-Acetyl-D-glucosamine 1-phosphate in the cytosol. Phosphoacetylglucosamine mutase (EC 5.4.2.3), encoded by k141_157_10.

Alternate Carbon, Butanediol Metabolism
- R Acetoin + CoA + NAD+ → Acetaldehyde + Acetyl-CoA + H+ + NADH in the cytosol. Acetoin dehydrogenase, encoded by k141_212_22.

Vitamins & Cofactor Biosynthesis
- Adenosyl cobinamide + H2O ⇌ Adenosyl-cobyric acid + 1-Aminopropan-2-ol in the cytosol. MNXR85327 (EC 3.5.1.90), no gene assigned.

aminophosphonate metabolism
- 2-Aminoethylphosphonate + Pyruvate → Phosphonoacetaldehyde + L-Alanine + H+ in the cytosol. 2 aminoethylphosphonate pyruvate transaminase (EC 2.6.1.37), encoded by k141_61_129.
- Phosphonoacetaldehyde + H2O → Acetaldehyde + Phosphate in the cytosol. Phosphonoacetaldehyde hydrolase (EC 3.11.1.1), encoded by k141_61_129.

Amino acid metabolism: Cysteine and Methionine metabolism
- O Acetyl L homoserine + Hydrogen sulfide → Acetate + L-Homocysteine + H+ in the cytosol. O-aceytlhomoserine thiol lyase, encoded by k141_157_2.

IMP Biosynthesis
- 5-amino-1-(5-phospho-D-ribosyl)imidazole + CO2 ⇌ 5-amino-1-(5-phospho-D-ribosyl)imidazole-4-carboxylate + H+ in the cytosol. Phosphoribosylaminoimidazole carboxylase (EC 4.1.1.21), encoded by k141_158_6.

Arabinogalactan biosynthesis
- D Arabinose + H+ + NADPH → Arabl D c + NADP+ in the cytosol. ALDR, no gene assigned.
- Arabl D c + NAD+ → H+ + NADH + D-Xylulose in the cytosol. AL4D, encoded by k141_65_17.

Stickland Reaction
- (S)-3-Methyl-2-oxopentanoate + L-Glutamate ⇌ 2-Oxoglutarate + L-Isoleucine in the cytosol. Branched-chain-amino-acid transaminase, encoded by k141_172_16.
- 2-Oxoglutarate + D-Alanine ⇌ D-Glutamate + Pyruvate in the cytosol. D-alanine transaminase (EC 2.6.1.21), encoded by k141_201_87.

Glycerolipid metabolism
- D-Glyceraldehyde + H+ + NADPH ⇌ Glycerol + NADP+ in the cytosol. Alcohol dehydrogenase  glycerol  NADP (EC 1.1.1.2, 1.1.1.21, 1.1.1.372, 1.1.1.72), encoded by k141_300_33 or k141_304_14 or k141_422_66 or k141_454_66.
- D-Glyceraldehyde + H2O + NAD+ → (R)-Glycerate + 2 H+ + NADH in the cytosol. D-Glyceraldehyde dehydrogenase (EC 1.2.1.3), encoded by k141_201_49.

Lysine degradation
- H2O + (S)-Methylmalonate semialdehyde + NAD+ ⇌ 2 H+ + Methylmalonate + NADH in the cytosol. ALDH_1, no gene assigned.

Alanine, aspartate and glutamate metabolism
- Acetamide + H2O → Acetate + Ammonium in the cytosol. Acetamidase (EC 3.5.1.4), encoded by k141_64_16.

beta-Alanine metabolism
- L-Carnosine + H2O → Beta-Alanine + L-Histidine in the cytosol. Nalpha-(beta-alanyl)-L-histidine hydrolase IR, encoded by k141_411_7 or k141_8_5.
- Beta-Alanine + Pyruvate ⇌ L-Alanine + Malonate semialdehyde in the cytosol. B alanine pyruvate aminotransferase (EC 2.6.1.18), encoded by k141_143_1.

Cofactor and Prosthetic Group Biosynthesis, Pantothenate and CoA Biosynthesis
- ATP + H+ + Pantetheine 4'-phosphate → Dephospho-CoA + Diphosphate in the cytosol. ATP:pantetheine-4'-phosphate adenylyltransferase (EC 2.7.7.3), encoded by k141_411_10.

Sulfur metabolism
- Adenosine 5'-phosphosulfate + Reduced thioredoxin → AMP + 2 H+ + Sulfite + Oxidized thioredoxin in the cytosol. Adenosine 5'-phosphosulfate reductase; (EC 1.8.4.10), encoded by k141_201_17 or k141_444_3 or k141_65_18.

Alternate Carbon and Nitrogen source, Dipeptide Metabolism
- Beta Alaninamide + H2O → Beta-Alanine + Ammonium in the cytosol. Beta Alaninamide amidohydrolase, encoded by k141_64_16.
- Glycylglycine + H2O → 2 Glycine in the cytosol. Hydrolysis of glycylycine for uptake, no gene assigned.

Cell Envelope Biosynthesis, Cellulose Metabolism
- Cellobiose + H2O → 2 D-Glucose in the periplasm. Beta glucosidase  periplasmic, encoded by k141_241_25.

ROS Detoxification
- 2 Hydrogen peroxide → 2 H2O + O2 in the cytosol. Catalase (EC 1.11.1.21, 1.11.1.6), encoded by k141_61_9.

Cellulose Metabolism
- Cellobiose + Phosphate ⇌ D-Glucose 1-phosphate + D-Glucose in the cytosol. Cellobiose phosphorylase (EC 2.4.1.20), encoded by k141_157_20.

Other function
- Choline + FAD → Betaine aldehyde + FADH2 in the cytosol. Choline dehydrogenase  FAD dependent (EC 1.1.99.1), encoded by k141_300_33.

Carbon metabolism
- Carbon monoxide + 2 Oxidized ferredoxin + H2O ⇌ CO2 + 2 Reduced ferredoxin + 2 H+ in the cytosol. MNXR26399, encoded by k141_113_35 and k141_381_4.

Alternate Carbon and Nitrogen source, Ectoine Metabolism
- L-2,4-Diaminobutanoate + 2-Oxoglutarate + H+ ⇌ L-Aspartate 4-semialdehyde + L-Glutamate in the cytosol. DABA aminotransferase, encoded by k141_143_1.

Pyrimidine Biosynthesis
- NADH + Orotate + H+ → (S)-Dihydroorotate + NAD+ in the cytosol. Dihydoorotic acid dehydrogenase (EC 1.3.1.14), encoded by k141_158_12.

Alternate Carbon and Nitrogen source, D Amino acids Metabolism
- L-Cysteine ⇌ D-Cysteine in the cytosol. Cysteine racemase, encoded by k141_422_96.
- L-Methionine ⇌ D-Methionine in the cytosol. Methionine racemase, encoded by k141_422_96.

Fatty Acid Degradation
- ATP + CoA + Tetradecanoate (n-C14:0) → AMP + Diphosphate + Tetradecanoyl-CoA (n-C14:0CoA) in the cytosol. Fatty acid  CoA ligase  tetradecanoate, encoded by k141_127_38.
- (R)-3-Hydroxybutyryl-CoA + H2O → (R)-3-Hydroxybutanoate + CoA + H+ in the cytosol. R hydroxy acyl CoA thioesterase  C40, no gene assigned.

Methane metabolism
- Formate + NAD+ → CO2 + NADH in the cytosol. Formate dehydrogenase (EC 1.2.1.2), encoded by k141_212_56 or k141_215_20 or k141_215_26 or (k141_215_19 and k141_215_20) or (k141_215_20 and k141_215_26).

Energy Metabolism
- Formate [periplasm] + 3 H+ [cytosol] + Menaquinone 8 [cytosol] → CO2 [periplasm] + 2 H+ [periplasm] + Menaquinol 8 [cytosol]. Formate Dehydrogenase (menaquinone-8) (periplasm) 2 protons (EC 1.2.2.1), encoded by k141_215_20.

Phosphate and sulfur
- Flavin mononucleotide reduced C17H21N4O9P + Hexanesulfonate + O2 → FMN C17H19N4O9P + H2O + H+ + Hexanal + Sulfite in the cytosol. FMN dependent monooxygenase  hexanesulfonate, no gene assigned.
- Flavin mononucleotide reduced C17H21N4O9P + O2 + Taurine → Aminoacetaldehyde C2H5NO + FMN C17H19N4O9P + H2O + H+ + Sulfite in the cytosol. FMN dependent monooxygenase  taurine, no gene assigned.

One carbon pool by folate
- N1-(5-Phospho-D-ribosyl)glycinamide + H2O + 5,10-Methenyltetrahydrofolate → N2-Formyl-N1-(5-phospho-D-ribosyl)glycinamide + 2 H+ + 5,6,7,8-Tetrahydrofolate in the cytosol. FGFT_1, encoded by k141_158_4.
- Reduced ferredoxin + 3 H+ + 5,10-Methylenetetrahydrofolate → 5-Methyltetrahydrofolate + Oxidized ferredoxin in the cytosol. MRF, encoded by k141_397_45.

Cholesterol metabolism
- Farnesyl diphosphate + Isopentenyl diphosphate → Geranylgeranyl diphosphate + Diphosphate in the cytosol. Farnesyltranstransferase (EC 2.5.1.29), encoded by k141_61_111 or k141_63_2.

Glucan Metabolism
- Beta-1,3/1,4-glucan (Barley, n=4, Glc beta1->3,4 Glc) + 3 H2O → 4 D-Glucose in the cytosol. Glucan hydrolysis by beta-1,4- and beta-1,3 glucosidase, encoded by k141_125_6 or k141_241_25.
- Beta-1,3/1,4-glucan (Barley, n=6, Glc beta1->3,4 Glc) + 5 H2O → 6 D-Glucose in the cytosol. Glucan hydrolysis by beta-1,4- and beta-1,3 glucosidase, encoded by k141_125_6 or k141_241_25.

Hydrogen production
- H+ + NADPH ⇌ Hydrogen + NADP+ in the cytosol. Bidirectional [NiFe] Hydrogenase (EC 1.12.1.3, 1.12.1.5), encoded by k141_215_20 and k141_78_2.

Lipids
- 3-Hydroxy-2-methylpropanoate + NAD+ → H+ + S Methylmalonate semialdehyde + NADH in the cytosol. 3 hydroxyacyl CoA dehydrogenase, no gene assigned.
- Acetyl-CoA + 17 H+ + 6 Malonyl CoA + 12 NADPH → 6 CO2 + 7 CoA + 5 H2O + 12 NADP+ + Tetradecanoate (n-C14:0) in the cytosol. B-ketoacyl synthetase (n-C14:0) (EC 2.3.1.41), encoded by (k141_61_30 and k141_61_31 and k141_61_32) or (k141_61_30 and k141_61_31 and k141_61_32 and k141_61_34).

Nitrite metabolism
- 2 H+ + Hydroxylamine + NADH ⇌ H2O + NAD+ + Ammonium in the cytosol. Hydroxylamine reductase (EC 1.7.1.10, 1.7.99.1), encoded by k141_42_5.
- Reduced ferredoxin + 2 H+ + Nitrate → Oxidized ferredoxin + H2O + Nitrite in the cytosol. NAR_syn_2, encoded by k141_215_20.

Teichoic acid biosynthesis
- All trans Hexaprenyl diphosphate + Isopentenyl diphosphate → All-trans-Heptaprenyl diphosphate + Diphosphate in the cytosol. Trans-hexaprenyltranstransferase (EC 2.5.1.-), encoded by k141_61_111.

Sulfite metabolism
- Mercaptopyruvate + Sulfite → Pyruvate + Thiosulfate in the cytosol. 3-Mercaptopyruvate:Cyanide Sulfurtransferase, no gene assigned.

Citrate cycle (TCA cycle)
- Isocitrate + NAD+ ⇌ 2-Oxoglutarate + CO2 + NADH in the cytosol. Isocitrate dehydrogenase (NAD) (EC 1.1.1.286, 1.1.1.41), encoded by k141_152_10.

Fatty acid elongation
- Acetyl-CoA + 20 H+ + 7 Malonyl CoA + 14 NADPH → 7 CO2 + 8 CoA + 6 H2O + Hexadecanoate (n-C16:0) + 14 NADP+ in the cytosol. B-ketoacyl synthetase (palmitate, n-C16:0) (EC 2.3.1.41, 2.3.1.85), encoded by k141_61_32 or (k141_61_30 and k141_61_31 and k141_61_32) or (k141_61_30 and k141_61_31 and k141_61_32 and k141_61_34).

Laminarine Metabolism
- H2O + Laminaribiose → 2 D-Glucose in the cytosol. Laminaribiase, encoded by k141_125_6 or k141_241_25.

Lysine metabolism
- L-Lysine ⇌ D-Lysine in the cytosol. Lysine racemase (EC 5.1.1.5, 5.1.1.9), encoded by k141_422_96.

Membrane Metabolism
- ATP + (R)-3-Hydroxybutanoate + 2 L-Lysine + 2 NADP+ + 3.5 O2 + Octanoyl-CoA (n-C8:0CoA) + Salicylate + L-Serine → ADP + Carboxymycobactin T (R=8 carbon, final carbon is carboxyl group) + CO2 + CoA + 5 H2O + 2 H+ + 2 NADPH + Phosphate in the cytosol. MCBTS3, encoded by k141_40_34 and k141_51_37.

Photosynthesis
- H+ + NADPH + 0.5 O2 → H2O + NADP+ in the cytosol. Mehler reaction (EC 1.6.3.2), encoded by k141_303_44.

Cofactor and Prosthetic Group Biosynthesis, Terpenoid backbone biosynthesis
- 2-C-methyl-D-erythritol 4-phosphate + CTP + H+ → 4-(cytidine 5'-diphospho)-2-C-methyl-D-erythritol + Diphosphate in the cytosol. 2-C-methyl-D-erythritol 4-phosphate cytidylyltransferase, encoded by k141_436_3.

Inositol Metabolism
- CoA + Malonate semialdehyde + NAD+ → Acetyl-CoA + CO2 + NADH in the cytosol. Methylmalonate-semialdehyde dehydrogenase (malonic semialdehyde) (EC 1.2.1.18, 1.2.1.27), encoded by k141_198_29.

Propanoate metabolism
- CoA + (S)-Methylmalonate semialdehyde + NAD+ → CO2 + NADH + Propanoyl-CoA in the cytosol. (S)-Methylmalonate semialdehyde:NAD+ oxidoreductase (CoA-propanoylating) (EC 1.2.1.27), no gene assigned.
- ATP + Bicarbonate + Propanoyl-CoA → ADP + H+ + (S)-Methylmalonyl-CoA + Phosphate in the cytosol. Propionyl-CoA carboxylase (EC 6.4.1.3), encoded by k141_212_15 or (k141_212_15 and k141_233_11).

Mannitol Metabolism
- D-Mannitol + NAD+ → D-Fructose + H+ + NADH in the cytosol. Mannitol dehydrogenase (fructose) (EC 1.1.1.11, 1.1.1.67), encoded by k141_198_28.
- D-Mannitol + NAD+ ⇌ H+ + D-Mannose + NADH in the cytosol. Mannitol dehydrogenase (EC 1.1.1.255), encoded by k141_198_28.

Channel-type facilitator
- Nitrite [cytosol] ⇌ Nitrite [extracellular space]. Nitrite transport, extracellular, encoded by k141_468_7.
- Zinc [extracellular space] → Zinc [cytosol]. Cation Diffusion Facilitator (Cdf) Tcdb:2.A.4.2.3, encoded by k141_300_2 or k141_344_74 or k141_356_16 or k141_397_16.

Other
- H+ + Ammonia ⇌ Ammonium in the cytosol. Ammomnium proton dissociation, spontaneous (no gene).

Biomass and maintenance functions
- ATP + H2O → ADP + H+ + Phosphate in the cytosol. Nucleoside-triphosphatase (ATP) (EC 3.6.1.15, 3.6.1.3, 3.6.1.5, 3.6.1.8, 3.6.3.1, 3.6.3.10, 3.6.3.11, 3.6.3.12, 3.6.3.14, 3.6.3.15, 3.6.3.16, 3.6.3.17, 3.6.3.18, 3.6.3.19, 3.6.3.2, 3.6.3.20, 3.6.3.21, 3.6.3.22, 3.6.3.23, 3.6.3.24, 3.6.3.25, 3.6.3.26, 3.6.3.27, 3.6.3.28, 3.6.3.29, 3.6.3.3, 3.6.3.30, 3.6.3.31, 3.6.3.32, 3.6.3.33, 3.6.3.34, 3.6.3.35, 3.6.3.36, 3.6.3.37, 3.6.3.38, 3.6.3.39, 3.6.3.4, 3.6.3.40, 3.6.3.41, 3.6.3.42, 3.6.3.43, 3.6.3.44, 3.6.3.46, 3.6.3.47, 3.6.3.48, 3.6.3.49, 3.6.3.5, 3.6.3.50, 3.6.3.51, 3.6.3.52, 3.6.3.53, 3.6.3.54, 3.6.3.6, 3.6.3.7, 3.6.3.8, 3.6.3.9, 3.6.4.1, 3.6.4.10, 3.6.4.11, 3.6.4.12, 3.6.4.13, 3.6.4.2, 3.6.4.3, 3.6.4.4, 3.6.4.5, 3.6.4.6, 3.6.4.7, 3.6.4.8, 3.6.4.9), encoded by k141_155_15 or k141_185_27 or k141_430_7.
- ATP + H2O → ADP + H+ + Phosphate in the cytosol. ATP maintenance requirement (EC 3.6.1.15, 3.6.1.3, 3.6.1.5), no gene assigned.

ORN transport
- ATP [cytosol] + H2O [cytosol] + Ornithine [extracellular space] → ADP [cytosol] + H+ [cytosol] + Ornithine [cytosol] + Phosphate [cytosol]. Ornithine transport via ABC system (EC 3.6.3.21), encoded by k141_129_1.

TCA cycle
- ATP + Bicarbonate + Pyruvate → ADP + H+ + Oxaloacetate + Phosphate in the cytosol. Pyruvate carboxylase (EC 6.4.1.1), encoded by k141_212_11 or (k141_212_11 and k141_233_10) or (k141_212_11 and k141_61_35).
- Dihydrolipoamide + NAD+ → H+ + Lipoamide + NADH in the cytosol. Pyruvate dehydrogenase (dihydrolipoamide dehydrogenase) reversible (EC 1.8.1.4), encoded by k141_212_16 or k141_51_48.

Porphyrin and chlorophyll metabolism
- Dihydrosirohydrochlorin + NADP+ → H+ + NADPH + Sirohydrochlorin in the cytosol. PC2DHG, encoded by k141_344_69.

Gluconeogenesis
- S-Acetyldihydrolipoamide + CoA ⇌ Acetyl-CoA + Dihydrolipoamide in the cytosol. Pyruvate dehydrogenase (dihydrolipoamide) reversible (EC 2.3.1.12, 2.3.1.168), no gene assigned.

Phenylalanine metabolism
- H+ + L-Phenylalanine → CO2 + Phenethylamine in the cytosol. L-Phenylalanine carboxy-lyase (EC 4.1.1.28, 4.1.1.53), encoded by k141_113_12.
- H2O + O2 + Phenethylamine → Hydrogen peroxide + Ammonium + Phenylacetaldehyde in the cytosol. Phenethylamine oxidase (EC 1.4.3.21, 1.4.3.22, 1.4.3.4, 1.4.3.6), no gene assigned.

Aromatic Compounds Degradation, Phenylacetyl CoA Catabolom
- Phenylethyl alcohol + Pyrroloquinoline-quinone + H+ → Phenylacetaldehyde + Reduced pyrroloquinoline-quinone in the periplasm. PhenylethylalcoholPQQ oxidoreductase, no gene assigned.

Phosphonate and phosphate metabolism
- Phosphonoacetaldehyde + H2O + H+ + NAD+ → NADH + Phosphonoacetate in the cytosol. PHHL2, encoded by k141_201_49.
- H2O + Phosphonoacetate ⇌ Acetate + 3 H+ + Phosphate in the cytosol. PHHL, no gene assigned.

Inorganic polyphosphates metabolism
- 47 GDP + Polyphosphate 50 → 47 GTP + Inorganic triphosphate in the cytosol. Polyphosphate utilization  GDP dependent, encoded by k141_263_22.
- 47 ATP + Inorganic triphosphate ⇌ 47 ADP + Polyphosphate 50 in the cytosol. Polyphosphate kinase  PolyP synthesis, encoded by k141_263_22.

CoA Biosynthesis
- D-4'-Phosphopantothenate + ATP + L-Cysteine → N-((R)-4-Phosphopantothenoyl)-L-cysteine + AMP + H+ + Diphosphate in the cytosol. 4'-Phosphopantothenate:L-cysteine ligase (EC 6.3.2.5), encoded by k141_344_33.

Translation
- Alpha-D-Ribose 5-phosphate + Uracil → H2O + Pseudouridine 5 phosphate in the cytosol. Pseudouridylate synthase, encoded by k141_182_3 or k141_344_35.

Vitamin B6 metabolism
- H+ + NADPH + Pyridoxal → NADP+ + Pyridoxine in the cytosol. Pyridoxine:NADP+ 4-oxidoreductase (EC 1.1.1.65), encoded by k141_304_14.

Raffinose Metabolism
- H2O + Raffinose → D-Fructose + Melibiose in the cytosol. Raffinose hydrolyzing enzyme (EC 3.2.1.26), encoded by k141_46_33 or k141_81_13.

Alternate Carbon source
- H2O + Raffinose → D-Fructose + Melibiose in the periplasm. Raffinose hydrolase (EC 3.2.1.26), encoded by k141_81_13.

Thiamin Biosynthesis
- L-Cysteine + 1-deoxy-D-xylulose + L-Tyrosine → 4-Hydroxy-benzyl alcohol + 4-Methyl-5-(2-hydroxyethyl)-thiazole + CO2 + H2O + 2 H+ + Ammonium + Pyruvate in the cytosol. THZSN, encoded by k141_377_13.

Aminosugar metabolism
- H2O + UDP-N-acetyl-D-glucosamine ⇌ N-Acetyl-D-mannosamine + H+ + UDP in the cytosol. UDP-N-acetyl-D-glucosamine 2-epimerase (Hydrolysis) (EC 3.2.1.183, 5.1.3.14, 5.1.3.7), encoded by k141_175_23.
- UDP-N-acetyl-D-glucosamine ⇌ UDP-N-acetyl-D-galactosamine in the cytosol. UDP-N-acetylglucosamine 4-epimerase (EC 5.1.3.2, 5.1.3.7), encoded by k141_64_17.

Amino sugar and nucleotide sugar metabolism
- H+ + NADH + UDP-N-acetyl-3-O-(1-carboxyvinyl)-D-glucosamine → NAD+ + UDP-N-acetylmuramate in the cytosol. UAGHD, encoded by k141_442_50.

Peptidoglycan Metabolism
- Undecaprenyl-diphospho-N-acetylmuramoyl-L-alanyl-gamma-D-glutamyl-L-lysyl-D-alanyl-D-alanine + UDP-N-acetyl-D-glucosamine → H+ + Undecaprenyl-diphospho-N-acetylmuramoyl-(N-acetylglucosamine)-L-alanyl-gamma-D-glutamyl-L-lysyl-D-alanyl-D-alanine + UDP in the cytosol. UDP-N-acetylglucosamine-N-acetylmuramyl-(pentapeptide)pyrophosphoryl-undecaprenol N-acetylglucosamine transferase (EC 2.4.1.227), no gene assigned.

UREA CYCLE
- H2O + 2 H+ + Urea → CO2 + 2 Ammonium in the cytosol. Urease (EC 3.5.1.5), encoded by (k141_46_43 and k141_46_44) or (k141_46_38 and k141_46_39 and k141_46_40) or (k141_46_38 and k141_46_40 and k141_46_44) or (k141_46_38 and k141_46_39 and k141_46_40 and k141_46_44) or (k141_46_39 and k141_46_40 and k141_46_42 and k141_46_43 and k141_46_44).